Arginine and proline metabolism in Staphylococcus epidermidis VCU065
Subsystem of AGORA2 Staphylococcus epidermidis VCU065, a genome-scale metabolic model of Staphylococcus epidermidis VCU065, version 2.01. It holds 35 reactions and 56 genes.

1. 1-Pyrroline-4-hydroxy-2-carboxylate aminohydrolase (decyclizing), EC 3.5.4.22
   1-Pyrroline-4-hydroxy-2-carboxylate + H2O + H+ <=> 2,5-Dioxopentanoate + Ammonium  (cytosol)
   Genes: SEVCU065_RS07445
   MetaNetX MNXR93752

2. 5-deoxyadenosine nuclosidase
   5-Deoxyadenosine + H2O => 5-deoxyribose + Adenine  (cytosol)

3. acetylornithine transaminase, EC 2.6.1.11
   N(2)-acetyl-L-ornithine + 2-Oxoglutarate <=> 2-acetamido-5-oxopentanoate + L-glutamate  (cytosol)
   Genes: 904324.3.1033_7.peg
   MetaNetX MNXR30610

4. ornithine transacetylase, EC 2.3.1.35
   N(2)-acetyl-L-ornithine + L-glutamate <=> N-acetyl-L-glutamate(2-) + Ornithine  (cytosol)
   Genes: 904324.3.1345_17.peg or 904324.3.2201_17.peg or 904324.3.583_17.peg
   MetaNetX MNXR32051

5. acetylglutamate kinase, EC 2.7.2.8
   N-acetyl-L-glutamate(2-) + ATP => N-acetyl-L-gamma-glutamyl phosphate(3-) + ADP  (cytosol)
   Genes: 904324.3.1032_19_1.peg
   MetaNetX MNXR382

6. L-Arginine:glycine amidinotransferase
   4-Aminobutanoate + L-arginine <=> 4-Guanidinobutanoate + Ornithine  (cytosol)
   Genes: SEVCU065_RS07480 or WP_002485749.1

7. ornithine transaminase, EC 2.6.1.13
   2-Oxoglutarate + Ornithine => L-Glutamate 5-semialdehyde + L-glutamate  (cytosol)
   Genes: WP_002485889.1
   MetaNetX MNXR32050

8. Adenosylmethionine Decarboxylase, EC 4.1.1.50
   S-Adenosyl-L-methionine + H+ => S-Adenosylmethioninamine + CO2  (cytosol)
   Rhea 15984; KEGG R00178; MetaNetX MNXR95455

9. allophanate hydrolase, EC 3.5.1.54
   Allophanate + H2O + 3 H+ => 2 CO2 + 2 Ammonium  (cytosol)
   Genes: (EQW00_RS10180 [WP_001830356.1] or EQW00_RS06230 [WP_001832780.1] or pxpB [WP_001831296.1] or EQW00_RS10175 [WP_001830359.1]) or ((SEVCU065_RS02830 or SEVCU065_RS07895) and (SEVCU065_RS07890 or SEVCU065_RS02835))
   MetaNetX MNXR81667

10. amidase, EC 3.5.1.4
   4-Guanidinobutanamide + H2O => 4-Guanidinobutanoate + Ammonium  (cytosol)
   Genes: SEVCU065_RS10655
   MetaNetX MNXR81677

11. amidase, EC 3.5.1.4
   H2O + 2-Phenylacetamide => Ammonium + phenylacetate  (cytosol)
   Genes: SEVCU065_RS10655
   MetaNetX MNXR81678

12. amidase, EC 3.5.1.4
   Acetamide + H2O => Acetate + Ammonium  (cytosol)
   Genes: SEVCU065_RS10655
   MetaNetX MNXR81680

13. amidase, EC 3.5.1.4
   Acrylamide + H2O => acrylate + Ammonium  (cytosol)
   Genes: SEVCU065_RS10655
   MetaNetX MNXR81681

14. Arginine deiminase, EC 3.5.3.6
   L-arginine + H2O => L-citrulline + Ammonium  (cytosol)
   Genes: (SEVCU065_RS05115 or SEVCU065_RS09830 or WP_002485355.1 or arcA [WP_002437936.1]) or (SEVCU065_RS05115 or arcA [WP_002437936.1] or SEVCU065_RS09830 or WP_002485355.1)
   MetaNetX MNXR81722

15. arginine decarboxylase, EC 4.1.1.19
   L-arginine + H+ => agmatinium(2+) + CO2  (cytosol)
   Genes: SEVCU065_RS03710
   MetaNetX MNXR778

16. ATP:agmatine N4-phosphotransferase
   agmatinium(2+) + ATP <=> ADP + 2 H+ + N4-Phosphoagmatine  (cytosol)
   Genes: SEVCU065_RS07195

17. Carbamate kinase, EC 2.7.2.2
   ATP + CO2 + Ammonium <=> ADP + Carbamoyl phosphate + 2 H+  (cytosol)
   Genes: SEVCU065_RS09810 or SEVCU065_RS09100
   MetaNetX MNXR81878

18. N-acetylornithine carbamoyltransferase, EC 2.1.3.9
   N(2)-acetyl-L-ornithine + Carbamoyl phosphate => N-Acetyl-L-citrulline + phosphate  (cytosol)
   Genes: SEVCU065_RS04430 or tkt [WP_001831061.1]
   MetaNetX MNXR8742

19. Creatinine iminohydrolase
   creatinine + H2O + H+ <=> N-Methylhydantoin + Ammonium  (cytosol)
   Genes: SEVCU065_RS07435

20. L-Erythro-4-Hydroxyglutamate:2-Oxoglutarate Aminotransferase, EC 2.6.1.1
   2-Oxoglutarate + erythro-4-hydroxy-L-glutamate(1-) => 4-hydroxy-2-oxoglutarate(2-) + L-glutamate  (cytosol)
   Genes: SEVCU065_RS03310 or WP_032604290.1
   MetaNetX MNXR33771

21. gamma-glutamyl-gamma aminobutyric acid dehydrogenase, EC 1.2.1.-
   gamma-glutamyl-gamma-butyraldehyde + H2O + NADP+ <=> gamma-glutamyl-gamma aminobutyric acid + 2 H+ + NADPH  (cytosol)
   Genes: EQW00_RS07295 [WP_001831123.1] or SEVCU065_RS06445
   MetaNetX MNXR2598

22. Gamma-glutamyl-gamma aminobutyric acid dehydrogenase, NAD, EC 1.2.1.-
   gamma-glutamyl-gamma-butyraldehyde + H2O + NAD+ <=> gamma-glutamyl-gamma aminobutyric acid + 2 H+ + NADH  (cytosol)
   Genes: EQW00_RS07295 [WP_001831123.1] or SEVCU065_RS06445
   MetaNetX MNXR85589

23. methylthioadenosine nucleosidase, EC 3.2.2.16
   5-Methylthioadenosine + H2O => 5-Methylthio-D-ribose + Adenine  (cytosol)
   Genes: SEVCU065_RS07865 and SEVCU065_RS07865
   MetaNetX MNXR3638

24. Nitric Oxide Synthase (Intermediate Forming), EC 1.14.13.39
   L-arginine + H+ + NADPH + O2 => H2O + NADP+ + N-(omega)-Hydroxyarginine  (cytosol)
   Genes: SEVCU065_RS03440
   MetaNetX MNXR102006

25. N-(omega)-Hydroxyarginine,NADPH:oxygen oxidoreductase (nitric-oxide-forming), EC 1.14.13.165
   NADPH + 2 N-(omega)-Hydroxyarginine + 2 O2 => 2 L-citrulline + 2 H2O + H+ + NADP+ + 2 Nitric oxide  (cytosol)
   Genes: SEVCU065_RS03440
   MetaNetX MNXR79457

26. L-ProlineNADP+ 5-oxidoreductase, EC 1.5.1.2
   NADP+ + L-proline <=> 1-Pyrroline-5-carboxylate + 2 H+ + NADPH  (cytosol)
   Genes: SEVCU065_RS06750 or WP_002485765.1
   MetaNetX MNXR7299

27. L-ProlineNAD+ 5-Oxidoreductase, EC 1.5.1.2, 1.5.99.8
   NAD+ + L-proline => 1-Pyrroline-5-carboxylate + 2 H+ + NADH  (cytosol)
   Genes: WP_002485765.1 or SEVCU065_RS06750
   Rhea 14108; KEGG R01248; MetaNetX MNXR102303

28. Proline Dehydrogenase, EC 1.5.-.-, 1.5.99.8
   FAD + L-proline => 1-Pyrroline-5-carboxylate + FADH2 + H+  (cytosol)
   Genes: SEVCU065_RS04580
   KEGG R10507; MetaNetX MNXR103187

29. Proline dehydrogenase (trans-4-Hydroxy-L-proline), EC 1.5.99.8
   trans-4-hydroxy-L-proline + FAD <=> L-1-Pyrroline-3-hydroxy-5-carboxylate + FADH2 + H+  (cytosol)
   Genes: SEVCU065_RS04580 or SEVCU065_RS00015
   MetaNetX MNXR85051

30. Spermidine:putrescine 4-aminobutyltransferase
   Putrescine + Spermidine <=> trimethylenediaminium + Homospermidine  (cytosol)
   Genes: EQW00_RS11640 [WP_001829386.1] or SEVCU065_RS09480 or WP_002485214.1

31. Putrescine:putrescine 4-aminobutyltransferase (ammonia-forming)
   2 Putrescine <=> Homospermidine + Ammonium  (cytosol)
   Genes: EQW00_RS11640 [WP_001829386.1] or SEVCU065_RS09480 or WP_002485214.1

32. Succinylarginine dihydrolase, EC 2.6.1.69
   2 H2O + 2 H+ + N2-Succinyl-L-arginine => CO2 + 2 Ammonium + N2-Succinyl-L-ornithine  (cytosol)
   Genes: SEVCU065_RS05115 or arcA [WP_002437936.1] or SEVCU065_RS09830 or WP_002485355.1
   MetaNetX MNXR84149

33. Spermidine acetyltransferase, EC 2.3.1.57
   Acetyl-CoA + Spermidine => N(1)-acetylspermidinium(2+) + CoA + H+  (cytosol)
   Genes: SEVCU065_RS03705 or EQW00_RS00360 [WP_001631030.1] or WP_001832188.1 or SEVCU065_RS10915
   MetaNetX MNXR104491

34. Spermidine acetyltransferase (N8), EC 2.3.1.57, 2.6.1.29
   Acetyl-CoA + Spermidine => CoA + H+ + N(8)-acetylspermidinium(2+)  (cytosol)
   Genes: WP_001832188.1 or SEVCU065_RS10915 or SEVCU065_RS03705 or EQW00_RS00360 [WP_001631030.1]
   MetaNetX MNXR104492

35. urease, EC 3.5.1.5
   H2O + 2 H+ + Urea => CO2 + 2 Ammonium  (cytosol)
   Genes: (SEVCU065_RS01295 and SEVCU065_RS01285 and SEVCU065_RS01290) or ((ureE [WP_001832382.1] or SEVCU065_RS01280) and (WP_001832407.1 or SEVCU065_RS01275) and SEVCU065_RS01265 and (SEVCU065_RS01270 or ureG [WP_001832410.1]))
   MetaNetX MNXR84402

Genes: SEVCU065_RS07445, 904324.3.1032_19_1.peg, SEVCU065_RS04430, tkt, 904324.3.1033_7.peg, EQW00_RS10180, EQW00_RS06230, pxpB, EQW00_RS10175, SEVCU065_RS02830, SEVCU065_RS07895, SEVCU065_RS07890, SEVCU065_RS02835, SEVCU065_RS10655, SEVCU065_RS07480, WP_002485749.1, SEVCU065_RS05115, SEVCU065_RS09830, WP_002485355.1, arcA, SEVCU065_RS03710, SEVCU065_RS07195, SEVCU065_RS09810, SEVCU065_RS09100, SEVCU065_RS07435, SEVCU065_RS03310, WP_032604290.1, EQW00_RS07295, SEVCU065_RS06445, SEVCU065_RS07865, SEVCU065_RS03440, WP_002485889.1, 904324.3.1345_17.peg, 904324.3.2201_17.peg, 904324.3.583_17.peg, SEVCU065_RS06750, WP_002485765.1, SEVCU065_RS04580, SEVCU065_RS00015, EQW00_RS11640, SEVCU065_RS09480, WP_002485214.1, SEVCU065_RS03705, EQW00_RS00360, WP_001832188.1, SEVCU065_RS10915, SEVCU065_RS01295, SEVCU065_RS01285, SEVCU065_RS01290, ureE, SEVCU065_RS01280, WP_001832407.1, SEVCU065_RS01275, SEVCU065_RS01265, SEVCU065_RS01270, ureG